One subsystem of Path2Models BMID000000141044, a genome-scale metabolic model of Acetobacter pasteurianus (strain NBRC 3283 / LMG 1513 / CCTM 1153): 2 reactions and 1 gene.
The model assigns no subsystems; reactions are grouped by the KEGG pathway of their KEGG reaction, so a group may be only a fragment of its pathway. Arrows are two-way because the pipeline did not curate directions.

reaction | equation | compartment | EC | gene rule | PMID
(N-Acetylneuraminyl)-galactosylglucosylceramide N-acetylgalactosaminyltransferase | H(+) + UDP + beta-D-GalNAc-(1->4)-[alpha-Neu5Ac-(2->3)]-beta-D-Gal-(1->4)-beta-D-Glc-(1<->1')-Cer ⇌ UDP-N-acetyl-alpha-D-galactosamine + alpha-N-acetylneuraminyl-(2->3)-alpha-D-galactosyl-(1->4)-beta-D-glucosyl-(1<->1)-ceramide | intracellular | 2.4.1.165, 2.4.1.92 | APA01_04270 | -
N-Acetyl-D-galactosaminyl-(N-acetylneuraminyl)-D-galactosyl-D- glucosylceramide N-acetylhexosaminohydrolase | H2O + beta-D-GalNAc-(1->4)-[alpha-Neu5Ac-(2->3)]-beta-D-Gal-(1->4)-beta-D-Glc-(1<->1')-Cer ⇌ N-acetyl-D-galactosamine + alpha-N-acetylneuraminyl-(2->3)-alpha-D-galactosyl-(1->4)-beta-D-glucosyl-(1<->1)-ceramide | intracellular | 3.2.1.52 | APA01_04270 | -

Subsystem: Glycosphingolipid biosynthesis - ganglio series